ATLASmodel_new (apachecolab/GEM-Generation-Pipeline): Reactions with no subsystem (part 187 of 453)
Organism: an organism or community that the file does not name
133845 reactions.

47341. R63213
   NADP+|NADP|Nicotinamideadenine dinucleotide phosphate|beta-Nicotinamideadenine dinucleotide phosphate|TPN|Triphosphopyridinenucleotide| + Calcium pantothenate <=> NAD+|NAD|Nicotinamideadenine dinucleotide|DPN|Diphosphopyridinenucleotide|Nadide| + Pantothenate + D-4'-Phosphopantothenate

47342. R63945
   CoA|CoenzymeA|CoA-SH| + Pantothenate <=> Dephospho-CoA + D-4'-Phosphopantothenate

47343. R64033
   CoA|CoenzymeA|CoA-SH| + Calcium pantothenate <=> Pantothenate + Dephospho-CoA + D-4'-Phosphopantothenate

47344. R64772
   AMP + Pantothenate <=> Adenosine + D-4'-Phosphopantothenate

47345. R63217
   ADP + 2-Amino-5-formylamino-6-(5-phospho-D-ribosylamino)pyrimidin-4(3H)-one <=> Adenosine + Formamidopyrimidine nucleoside triphosphate

47346. R63218
   ADP + Isopentenyl adenosine <=> Adenosine + Isopentenyladenosine-5'-diphosphate

47347. R60847
   GTP + N6-(delta2-Isopentenyl)-adenosine 5'-monophosphate <=> GDP + Isopentenyladenosine-5'-diphosphate

47348. R60914
   CTP + Isopentenyladenosine-5'-diphosphate <=> CDP + Isopentenyladenosine-5'-triphosphate

47349. R44139
   CDP + Digalactosyl-diacylglycerol <=> CDP-glucose + 1,2-Diacyl-3-beta-D-galactosyl-sn-glycerol

47350. R39080
   1,2-Diacyl-3-beta-D-galactosyl-sn-glycerol + Cardiolipin <=> Acyl1-monogalactosyl-diacylglycerol + Monolysocardiolipin

47351. R38768
   5'-Acylphosphoadenosine + Monolysocardiolipin <=> AMP + Cardiolipin

47352. R39095
   1-Alkyl-2-acetyl-sn-glycerol + Cardiolipin <=> 1-O-Alkyl-2-acetyl-3-acyl-sn-glycerol + Monolysocardiolipin

47353. R39280
   1-Alkyl-sn-glycero-3-phosphate + Cardiolipin <=> 2-Acyl-1-alkyl-sn-glycero-3-phosphate + Monolysocardiolipin

47354. R39482
   1-Organyl-2-lyso-sn-glycero-3-phosphocholine + Cardiolipin <=> 1-Radyl-2-acyl-sn-glycero-3-phosphocholine + Monolysocardiolipin

47355. R39997
   1-(1-Alkenyl)-sn-glycero-3-phosphoethanolamine + Cardiolipin <=> O-1-Alk-1-enyl-2-acyl-sn-glycero-3-phosphoethanolamine + Monolysocardiolipin

47356. R67696
   CMP + Monolysocardiolipin <=> CDP-diacylglycerol + 1-Acyl-sn-glycero-3-phosphoglycerol

47357. R67695
   CMP + 1-Acyl-sn-glycero-3-phosphoglycerol <=> Glycerol + CDP-acylglycerol

47358. R45197
   NDP + 2-(beta-D-Glucosyl)-sn-glycerol <=> Glycerol + NDP-hexose

47359. R45661
   di-trans,poly-cis-Undecaprenyl diphosphate + 3-beta-D-Galactosyl-sn-glycerol <=> Glycerol + alpha-D-Galactosyl-diphosphoundecaprenol

47360. R45786
   Glycerol + alpha-D-Galactosyl-diphosphoundecaprenol <=> di-trans,poly-cis-Undecaprenyl diphosphate + 2-(beta-D-Glucosyl)-sn-glycerol

47361. R45489
   di-trans,poly-cis-Undecaprenyl diphosphate + Glucofrangulin A <=> alpha-D-Galactosyl-diphosphoundecaprenol + Frangulin A

47362. R45490
   di-trans,poly-cis-Undecaprenyl diphosphate + Arctiin <=> alpha-D-Galactosyl-diphosphoundecaprenol + Arctigenin

47363. R45491
   di-trans,poly-cis-Undecaprenyl diphosphate + p-Coumaroyl-D-glucose <=> 4-Coumarate + alpha-D-Galactosyl-diphosphoundecaprenol

47364. R45494
   alpha-D-Galactosyl-diphosphoundecaprenol + Magnoloside B <=> di-trans,poly-cis-Undecaprenyl diphosphate + Magnoloside C

47365. R44364
   dTDP-glucose + Magnoloside B <=> dTDP + Magnoloside C

47366. R46831
   Polyprenylphosphate-glucose + Magnoloside B <=> Polyprenyl phosphate + Magnoloside C

47367. R46939
   beta-D-Mannosylphosphodecaprenol + Magnoloside B <=> Decaprenol phosphate + Magnoloside C

47368. R47052
   beta-D-Glucosyl-1-phosphoundecaprenol + Magnoloside B <=> all-trans-Undecaprenyl phosphate + Magnoloside C

47369. R47141
   6-(D-Glucose-1-phospho)-D-mannosylglycoprotein + Magnoloside B <=> 6-Phospho-beta-D-galactoside + Magnoloside C

47370. R63330
   Orthophosphate + Magnoloside C <=> Magnoloside A + alpha-Maltose 1-phosphate

47371. R65192
   D-Glucose + Magnoloside B <=> Isomaltose + Magnoloside A

47372. R65196
   D-Glucose + Magnoloside C <=> 6-alpha-Maltosylglucose + Magnoloside A

47373. R69912
   Sucrose + Magnoloside B <=> 6F-alpha-D-Galactosylsucrose + Magnoloside A

47374. R69913
   Sucrose + Magnoloside B <=> Raffinose + Magnoloside A

47375. R70999
   sn-Glycerol 3-phosphate + Magnoloside B <=> alpha-D-Galactosyl-(1,1')-sn-glycerol 3-phosphate + Magnoloside A

47376. R71230
   D-Fructose + Magnoloside B <=> Palatinose + Magnoloside A

47377. R73181
   Dolichyl phosphate + Magnoloside B <=> Dolichyl beta-D-glucosyl phosphate + Magnoloside A

47378. R63529
   Orthophosphate + Dolichyl beta-D-glucosyl phosphate <=> D-Glucose + Dolichyl diphosphate

47379. R46035
   D-Glucose + Polyprenylphosphate-glucose <=> Polyprenyl phosphate + alpha,alpha-Trehalose

47380. R46003
   Dimethylallyl diphosphate + Isopentenyl phosphate <=> Diphosphate + Polyprenyl phosphate

47381. R46036
   D-Glucose + Polyprenylphosphate-glucose <=> Polyprenyl phosphate + Sophorose

47382. R63728
   Orthophosphate + Umbelliferose <=> beta-D-Fructose 2-phosphate + Sophorose

47383. R60032
   ATP + D-Fructose <=> ADP + beta-D-Fructose 2-phosphate

47384. R60222
   ATP + beta-D-Fructose 2-phosphate <=> ADP + beta-D-Fructose 2,6-bisphosphate

47385. R62556
   ATP + beta-D-Fructose 2,6-bisphosphate <=> beta-D-Fructose 2-phosphate + Adenosine tetraphosphate

47386. R62911
   NADPH + beta-D-Fructose 2-phosphate <=> NADH|DPNH|Reducednicotinamide adenine dinucleotide| + beta-D-Fructose 2,6-bisphosphate

47387. R22066
   NADH|DPNH|Reducednicotinamide adenine dinucleotide| + H+ + L-Gulono-1,4-lactone <=> H2O + NAD+|NAD|Nicotinamideadenine dinucleotide|DPN|Diphosphopyridinenucleotide|Nadide| + L-Rhamnono-1,4-lactone

47388. R22071
   H2O + NAD+|NAD|Nicotinamideadenine dinucleotide|DPN|Diphosphopyridinenucleotide|Nadide| + Senecionine <=> NADH|DPNH|Reducednicotinamide adenine dinucleotide| + H+ + Retrorsine

47389. R22074
   NADH|DPNH|Reducednicotinamide adenine dinucleotide| + H+ + 2-Dehydro-3-deoxy-L-arabinonate <=> H2O + NAD+|NAD|Nicotinamideadenine dinucleotide|DPN|Diphosphopyridinenucleotide|Nadide| + 4-Hydroxy-2-oxopentanoate

47390. R19843
   Oxygen + 2 H+ + 2-Oxopentanoic acid <=> H2O + 4-Hydroxy-2-oxopentanoate

47391. R21360
   Oxygen + 2 H+ + 4-Hydroxy-2-oxopentanoate <=> H2O + 2-Dehydro-3-deoxy-L-arabinonate

47392. R131455
   5-Dehydro-4-deoxy-D-glucarate <=> CO2 + 2-Dehydro-3-deoxy-L-arabinonate

47393. R132595
   2-Dehydro-3-deoxy-L-arabinonate <=> H2O + Acetylpyruvate

47394. R42173
   CoA|CoenzymeA|CoA-SH| + 4-Hydroxy-4-methyl-2-oxoadipate <=> H2O + Acetyl-CoA|Acetylcoenzyme A| + Acetylpyruvate

47395. R42202
   H2O + S-Acetyldihydrolipoamide + Acetylpyruvate <=> Dihydrolipoamide + 4-Hydroxy-4-methyl-2-oxoadipate

47396. R131968
   4-Hydroxy-4-methyl-2-oxoadipate <=> Pyruvate + Acetoacetate

47397. R42195
   H2O + S-Acetyldihydrolipoamide + Aluminum acetoacetate <=> 2 Acetoacetate + Dihydrolipoamide + 3-Hydroxy-3-methylglutarate

47398. R42199
   H2O + Acetoacetate + S-Acetyldihydrolipoamide <=> Dihydrolipoamide + 3-Hydroxy-3-methylglutarate

47399. R117937
   Succinyl-CoA + 3-Hydroxy-3-methylglutarate <=> Succinate + (S)-3-Hydroxy-3-methylglutaryl-CoA

47400. R118069
   Carboxylate + (S)-3-Hydroxy-3-methylglutaryl-CoA <=> Acyl-CoA|Acylcoenzyme A| + 3-Hydroxy-3-methylglutarate

47401. R118251
   (S)-3-Hydroxy-3-methylglutaryl-CoA + Malonate <=> Malonyl-CoA + 3-Hydroxy-3-methylglutarate

47402. R118335
   beta-Alanyl-CoA + 3-Hydroxy-3-methylglutarate <=> beta-Alanine + (S)-3-Hydroxy-3-methylglutaryl-CoA

47403. R118695
   Butanoic acid + (S)-3-Hydroxy-3-methylglutaryl-CoA <=> Butanoyl-CoA + 3-Hydroxy-3-methylglutarate

47404. R118658
   Butanoic acid + 4-Aminobutanoyl-CoA <=> Butanoyl-CoA + 4-Aminobutanoate

47405. R118659
   Butanoyl-CoA + Long-chain carboxylate <=> Butanoic acid + Short-chain acyl-CoA

47406. R118215
   Malonyl-CoA + Long-chain carboxylate <=> Malonate + Short-chain acyl-CoA

47407. R118320
   beta-Alanine + Short-chain acyl-CoA <=> Long-chain carboxylate + beta-Alanyl-CoA

47408. R48135
   Oxaloacetate + beta-Alanyl-CoA <=> L-Aspartate + 3-Oxopropionyl-CoA

47409. R48329
   Glyoxylate + beta-Alanyl-CoA <=> Glycine + 3-Oxopropionyl-CoA

47410. R48225
   Glyoxylate + L-2-Aminoadipate <=> Glycine + 2-Oxoadipate

47411. R47810
   L-Alanine + 2-Oxoadipate <=> Pyruvate + L-2-Aminoadipate

47412. R47793
   Pyruvate + Histamine <=> L-Alanine + Imidazole-4-acetaldehyde

47413. R10079
   L-Glutamine + FADH2 + Imidazole-4-acetaldehyde <=> H2O + FAD + N(alpha)-gamma-L-Glutamylhistamine

47414. R130085
   H2O + N(alpha)-gamma-L-Glutamylhistamine <=> L-Glutamate + Histamine

47415. R117820
   L-Glutamate + 3-Oxododecanoyl-[acp] <=> 3-Oxododecanoic acid + gamma-L-Glutamyl-[acp]

47416. R117821
   L-Glutamate + Tetradecanoyl-[acp] <=> Tetradecanoic acid + gamma-L-Glutamyl-[acp]

47417. R126471
   Aluminum acetoacetate + gamma-L-Glutamyl-[acp] <=> L-Glutamate + 2 Acetoacetate + Acetoacetyl-[acp]

47418. R117870
   Acetate + Acetoacetyl-[acp] <=> Acetoacetate + Acetyl-[acyl-carrier protein]

47419. R118068
   Carboxylate + Acetoacetyl-CoA <=> Acyl-CoA|Acylcoenzyme A| + Acetoacetate

47420. R118194
   Malonyl-CoA + Aluminum acetoacetate <=> 2 Acetoacetate + Acetoacetyl-CoA + Malonate

47421. R118207
   Acetoacetyl-CoA + Malonate <=> Malonyl-CoA + Acetoacetate

47422. R118288
   Succinyl-CoA + Aluminum acetoacetate <=> Succinate + 2 Acetoacetate + Acetoacetyl-CoA

47423. R118334
   Acetoacetate + beta-Alanyl-CoA <=> beta-Alanine + Acetoacetyl-CoA

47424. R47866
   Pyruvate + 3-Aminobutanoyl-CoA <=> L-Alanine + Acetoacetyl-CoA

47425. R48175
   Oxaloacetate + 3-Aminobutanoyl-CoA <=> L-Aspartate + Acetoacetyl-CoA

47426. R48227
   Glyoxylate + 3-Aminobutanoyl-CoA <=> Glycine + Acetoacetyl-CoA

47427. R48555
   6-Amino-2-oxohexanoate + 3-Aminobutanoyl-CoA <=> L-Lysine + Acetoacetyl-CoA

47428. R48556
   L-2-Aminoadipate 6-semialdehyde + 3-Aminobutanoyl-CoA <=> L-Lysine + Acetoacetyl-CoA

47429. R48824
   L-Arginine + Acetoacetyl-CoA <=> 5-Guanidino-2-oxopentanoate + 3-Aminobutanoyl-CoA

47430. R48695
   L-Lysine + 5-Guanidino-2-oxopentanoate <=> L-Arginine + L-2-Aminoadipate 6-semialdehyde

47431. R48546
   L-Lysine + (3S)-2-Oxo-3-phenylbutanoate <=> L-2-Aminoadipate 6-semialdehyde + (2S,3S)-3-Methylphenylalanine

47432. R48545
   6-Amino-2-oxohexanoate + (2S,3S)-3-Methylphenylalanine <=> L-Lysine + (3S)-2-Oxo-3-phenylbutanoate

47433. R48819
   L-Arginine + (3S)-2-Oxo-3-phenylbutanoate <=> 5-Guanidino-2-oxopentanoate + (2S,3S)-3-Methylphenylalanine

47434. R48965
   2-Oxoglutaramate + (2S,3S)-3-Methylphenylalanine <=> L-Glutamine + (3S)-2-Oxo-3-phenylbutanoate

47435. R49110
   Hydroxypyruvate + (2S,3S)-3-Methylphenylalanine <=> L-Serine + (3S)-2-Oxo-3-phenylbutanoate

47436. R49253
   Aldehyde + (2S,3S)-3-Methylphenylalanine <=> Primary amine + (3S)-2-Oxo-3-phenylbutanoate

47437. R49400
   L-Methionine + (3S)-2-Oxo-3-phenylbutanoate <=> 4-Methylthio-2-oxobutanoic acid + (2S,3S)-3-Methylphenylalanine

47438. R49381
   4-Aminobutyraldehyde + 4-Methylthio-2-oxobutanoic acid <=> L-Methionine + Succinic aldehyde

47439. R48946
   4-Aminobutyraldehyde + 2-Oxoglutaramate <=> L-Glutamine + Succinic aldehyde

47440. R49091
   Hydroxypyruvate + 4-Aminobutyraldehyde <=> L-Serine + Succinic aldehyde

47441. R49286
   Aldehyde + 4-Aminobutyraldehyde <=> Primary amine + Succinic aldehyde

47442. R49528
   4-Aminobutyraldehyde + 5-Amino-2-oxopentanoic acid <=> L-Ornithine + Succinic aldehyde

47443. R49803
   Indolepyruvate + 4-Aminobutyraldehyde <=> L-Tryptophan + Succinic aldehyde

47444. R49942
   Phenylpyruvate + 4-Aminobutyraldehyde <=> L-Phenylalanine + Succinic aldehyde

47445. R50080
   4-Aminobutyraldehyde + 3-(4-Hydroxyphenyl)pyruvate <=> L-Tyrosine + Succinic aldehyde

47446. R50262
   Acetaldehyde + 4-Aminobutyraldehyde <=> Ethylamine + Succinic aldehyde

47447. R50356
   4-Aminobutyraldehyde + Mercaptopyruvate <=> L-Cysteine + Succinic aldehyde

47448. R50491
   beta-Alanine + Succinic aldehyde <=> 3-Oxopropanoate + 4-Aminobutyraldehyde

47449. R48091
   Oxaloacetate + beta-Alanine <=> L-Aspartate + 3-Oxopropanoate

47450. R48237
   Glyoxylate + beta-Alanine <=> Glycine + 3-Oxopropanoate

47451. R48573
   beta-Alanine + 6-Amino-2-oxohexanoate <=> L-Lysine + 3-Oxopropanoate

47452. R48574
   beta-Alanine + L-2-Aminoadipate 6-semialdehyde <=> L-Lysine + 3-Oxopropanoate

47453. R48833
   L-Arginine + 3-Oxopropanoate <=> beta-Alanine + 5-Guanidino-2-oxopentanoate

47454. R48795
   L-Arginine + Glyoxal <=> 5-Guanidino-2-oxopentanoate + Aminoacetaldehyde

47455. R48796
   L-Arginine + 3''-Deamino-3''-oxonicotianamine <=> 5-Guanidino-2-oxopentanoate + Nicotianamine

47456. R48801
   L-Arginine + Hydroxypyruvaldehyde phosphate <=> 5-Guanidino-2-oxopentanoate + 3-Amino-2-oxopropyl phosphate

47457. R48804
   L-Arginine + Pyruvophenone <=> 5-Guanidino-2-oxopentanoate + D-Cathinone

47458. R48813
   L-Arginine + Methylselenopyruvate <=> 5-Guanidino-2-oxopentanoate + Se-Methyl-L-selenocysteine

47459. R48820
   L-Arginine + C20911 <=> 5-Guanidino-2-oxopentanoate + C20912

47460. R41662
   S-Acetyldihydrolipoamide + C20913 <=> Dihydrolipoamide + C20912

47461. R42065
   [Dihydrolipoyllysine-residue acetyltransferase] S-acetyldihydrolipoyllysine + C20913 <=> Dihydrolipoylprotein + C20912

47462. R48547
   6-Amino-2-oxohexanoate + C20912 <=> L-Lysine + C20911

47463. R48548
   L-Lysine + C20911 <=> L-2-Aminoadipate 6-semialdehyde + C20912

47464. R48966
   2-Oxoglutaramate + C20912 <=> L-Glutamine + C20911

47465. R49111
   Hydroxypyruvate + C20912 <=> L-Serine + C20911

47466. R49254
   Aldehyde + C20912 <=> Primary amine + C20911

47467. R49401
   4-Methylthio-2-oxobutanoic acid + C20912 <=> L-Methionine + C20911

47468. R49568
   5-Amino-2-oxopentanoic acid + C20912 <=> L-Ornithine + C20911

47469. R49823
   Indolepyruvate + C20912 <=> L-Tryptophan + C20911

47470. R49962
   Phenylpyruvate + C20912 <=> L-Phenylalanine + C20911

47471. R50100
   3-(4-Hydroxyphenyl)pyruvate + C20912 <=> L-Tyrosine + C20911

47472. R50236
   Ethylamine + C20911 <=> Acetaldehyde + C20912

47473. R50376
   Mercaptopyruvate + C20912 <=> L-Cysteine + C20911

47474. R50511
   beta-Alanine + C20911 <=> 3-Oxopropanoate + C20912

47475. R50644
   2-Oxobutanoate + C20912 <=> D-2-Aminobutyrate + C20911

47476. R50781
   4-Methyl-2-oxopentanoate + C20912 <=> L-Leucine + C20911

47477. R50767
   L-Leucine + 2-Oxo-5-methylthiopentanoic acid <=> 4-Methyl-2-oxopentanoate + Homomethionine

47478. R49540
   L-Ornithine + 2-Oxo-5-methylthiopentanoic acid <=> 5-Amino-2-oxopentanoic acid + Homomethionine

47479. R49809
   L-Tryptophan + 2-Oxo-5-methylthiopentanoic acid <=> Indolepyruvate + Homomethionine

47480. R49948
   L-Phenylalanine + 2-Oxo-5-methylthiopentanoic acid <=> Phenylpyruvate + Homomethionine

47481. R50086
   L-Tyrosine + 2-Oxo-5-methylthiopentanoic acid <=> 3-(4-Hydroxyphenyl)pyruvate + Homomethionine

47482. R48861
   L-Arginine + 3-(4-Hydroxyphenyl)pyruvate <=> L-Tyrosine + 5-Guanidino-2-oxopentanoate

47483. R48822
   L-Arginine + 2-Oxoadipate <=> L-2-Aminoadipate + 5-Guanidino-2-oxopentanoate

47484. R48823
   L-Arginine + Indolepyruvate <=> L-Tryptophan + 5-Guanidino-2-oxopentanoate

47485. R48825
   L-Arginine + 3-Methyl-2-oxobutanoic acid <=> L-Valine + 5-Guanidino-2-oxopentanoate

47486. R48228
   Glyoxylate + L-Valine <=> Glycine + 3-Methyl-2-oxobutanoic acid

47487. R48557
   L-Lysine + 3-Methyl-2-oxobutanoic acid <=> L-Valine + 6-Amino-2-oxohexanoate

47488. R48558
   L-Lysine + 3-Methyl-2-oxobutanoic acid <=> L-Valine + L-2-Aminoadipate 6-semialdehyde

47489. R48971
   L-Valine + 2-Oxoglutaramate <=> L-Glutamine + 3-Methyl-2-oxobutanoic acid

47490. R49116
   L-Serine + 3-Methyl-2-oxobutanoic acid <=> Hydroxypyruvate + L-Valine

47491. R48977
   L-Serine + 2-Oxoglutaramate <=> L-Glutamine + Hydroxypyruvate

47492. R49086
   L-Serine + Glyoxal <=> Hydroxypyruvate + Aminoacetaldehyde

47493. R49087
   L-Serine + 3''-Deamino-3''-oxonicotianamine <=> Hydroxypyruvate + Nicotianamine

47494. R49092
   L-Serine + Hydroxypyruvaldehyde phosphate <=> Hydroxypyruvate + 3-Amino-2-oxopropyl phosphate

47495. R49095
   L-Serine + Pyruvophenone <=> Hydroxypyruvate + D-Cathinone

47496. R49104
   L-Serine + Methylselenopyruvate <=> Hydroxypyruvate + Se-Methyl-L-selenocysteine

47497. R49105
   Hydroxypyruvate + 3-Aminopropanal <=> L-Serine + Malonaldehyde

47498. R48960
   2-Oxoglutaramate + 3-Aminopropanal <=> L-Glutamine + Malonaldehyde

47499. R49359
   Aldehyde + 3-Aminopropanal <=> Primary amine + Malonaldehyde

47500. R49395
   4-Methylthio-2-oxobutanoic acid + 3-Aminopropanal <=> L-Methionine + Malonaldehyde

47501. R49556
   5-Amino-2-oxopentanoic acid + 3-Aminopropanal <=> L-Ornithine + Malonaldehyde

47502. R49817
   Indolepyruvate + 3-Aminopropanal <=> L-Tryptophan + Malonaldehyde

47503. R49956
   Phenylpyruvate + 3-Aminopropanal <=> L-Phenylalanine + Malonaldehyde

47504. R50094
   3-(4-Hydroxyphenyl)pyruvate + 3-Aminopropanal <=> L-Tyrosine + Malonaldehyde

47505. R50334
   Acetaldehyde + 3-Aminopropanal <=> Ethylamine + Malonaldehyde

47506. R50370
   Mercaptopyruvate + 3-Aminopropanal <=> L-Cysteine + Malonaldehyde

47507. R50505
   beta-Alanine + Malonaldehyde <=> 3-Oxopropanoate + 3-Aminopropanal

47508. R48979
   beta-Alanine + 2-Oxoglutaramate <=> L-Glutamine + 3-Oxopropanoate

47509. R49123
   beta-Alanine + Hydroxypyruvate <=> L-Serine + 3-Oxopropanoate

47510. R49270
   Aldehyde + beta-Alanine <=> 3-Oxopropanoate + Primary amine

47511. R49412
   beta-Alanine + 4-Methylthio-2-oxobutanoic acid <=> L-Methionine + 3-Oxopropanoate

47512. R49590
   beta-Alanine + 5-Amino-2-oxopentanoic acid <=> L-Ornithine + 3-Oxopropanoate

47513. R49591
   L-Ornithine + 3-Oxopropanoate <=> beta-Alanine + L-Glutamate 5-semialdehyde

47514. R49579
   L-Ornithine + 3-Methyl-2-oxobutanoic acid <=> L-Valine + L-Glutamate 5-semialdehyde

47515. R49581
   L-Ornithine + Acetaldehyde <=> Ethylamine + L-Glutamate 5-semialdehyde

47516. R49585
   L-Glutamate 5-semialdehyde + Isopropylamine <=> L-Ornithine + Acetone

47517. R47881
   Pyruvate + Isopropylamine <=> L-Alanine + Acetone

47518. R48190
   Oxaloacetate + Isopropylamine <=> L-Aspartate + Acetone

47519. R48232
   Glyoxylate + Isopropylamine <=> Glycine + Acetone

47520. R48565
   6-Amino-2-oxohexanoate + Isopropylamine <=> L-Lysine + Acetone

47521. R48566
   L-2-Aminoadipate 6-semialdehyde + Isopropylamine <=> L-Lysine + Acetone

47522. R48829
   L-Arginine + Acetone <=> 5-Guanidino-2-oxopentanoate + Isopropylamine

47523. R48826
   L-Arginine + Aldehyde <=> Primary amine + 5-Guanidino-2-oxopentanoate

47524. R48827
   L-Arginine + Acetaldehyde <=> Ethylamine + 5-Guanidino-2-oxopentanoate

47525. R48830
   L-Arginine + Phenylpyruvate <=> L-Phenylalanine + 5-Guanidino-2-oxopentanoate

47526. R48836
   L-Arginine + 2,5-Dioxopentanoate <=> 5-Amino-2-oxopentanoic acid + 5-Guanidino-2-oxopentanoate

47527. R48837
   L-Arginine + Succinate semialdehyde <=> 4-Aminobutanoate + 5-Guanidino-2-oxopentanoate

47528. R48838
   L-Arginine + Pyridoxal <=> Pyridoxamine + 5-Guanidino-2-oxopentanoate

47529. R48839
   L-Arginine + Prephenate <=> L-Arogenate + 5-Guanidino-2-oxopentanoate

47530. R48840
   L-Arginine + Glycolaldehyde <=> Ethanolamine + 5-Guanidino-2-oxopentanoate

47531. R48094
   Oxaloacetate + Ethanolamine <=> L-Aspartate + Glycolaldehyde

47532. R48244
   Glyoxylate + Ethanolamine <=> Glycine + Glycolaldehyde

47533. R48587
   Ethanolamine + 6-Amino-2-oxohexanoate <=> L-Lysine + Glycolaldehyde

47534. R48588
   Ethanolamine + L-2-Aminoadipate 6-semialdehyde <=> L-Lysine + Glycolaldehyde

47535. R48986
   Ethanolamine + 2-Oxoglutaramate <=> L-Glutamine + Glycolaldehyde

47536. R49130
   Hydroxypyruvate + Ethanolamine <=> L-Serine + Glycolaldehyde

47537. R49273
   Aldehyde + Ethanolamine <=> Glycolaldehyde + Primary amine

47538. R49419
   Ethanolamine + 4-Methylthio-2-oxobutanoic acid <=> L-Methionine + Glycolaldehyde

47539. R49603
   Ethanolamine + 5-Amino-2-oxopentanoic acid <=> L-Ornithine + Glycolaldehyde

47540. R49604
   L-Ornithine + Glycolaldehyde <=> Ethanolamine + L-Glutamate 5-semialdehyde

47541. R49587
   L-Ornithine + Phenylpyruvate <=> L-Phenylalanine + L-Glutamate 5-semialdehyde

47542. R49594
   L-Ornithine + 2,5-Dioxopentanoate <=> 5-Amino-2-oxopentanoic acid + L-Glutamate 5-semialdehyde

47543. R49595
   L-Ornithine + 2,5-Dioxopentanoate <=> 2 L-Glutamate 5-semialdehyde

47544. R49598
   L-Ornithine + Succinate semialdehyde <=> 4-Aminobutanoate + L-Glutamate 5-semialdehyde

47545. R49600
   Pyridoxamine + L-Glutamate 5-semialdehyde <=> L-Ornithine + Pyridoxal

47546. R48242
   Glyoxylate + Pyridoxamine <=> Glycine + Pyridoxal

47547. R48583
   Pyridoxamine + 6-Amino-2-oxohexanoate <=> L-Lysine + Pyridoxal

47548. R48584
   Pyridoxamine + L-2-Aminoadipate 6-semialdehyde <=> L-Lysine + Pyridoxal

47549. R48984
   Pyridoxamine + 2-Oxoglutaramate <=> L-Glutamine + Pyridoxal

47550. R49128
   Hydroxypyruvate + Pyridoxamine <=> L-Serine + Pyridoxal

47551. R49291
   Aldehyde + Pyridoxamine <=> Pyridoxal + Primary amine

47552. R49417
   Pyridoxamine + 4-Methylthio-2-oxobutanoic acid <=> L-Methionine + Pyridoxal

47553. R49599
   Pyridoxamine + 5-Amino-2-oxopentanoic acid <=> L-Ornithine + Pyridoxal

47554. R49838
   Indolepyruvate + Pyridoxamine <=> L-Tryptophan + Pyridoxal

47555. R49976
   Phenylpyruvate + Pyridoxamine <=> L-Phenylalanine + Pyridoxal

47556. R50114
   Pyridoxamine + 3-(4-Hydroxyphenyl)pyruvate <=> L-Tyrosine + Pyridoxal

47557. R50266
   Acetaldehyde + Pyridoxamine <=> Pyridoxal + Ethylamine

47558. R50389
   Pyridoxamine + Mercaptopyruvate <=> L-Cysteine + Pyridoxal

47559. R50523
   3-Oxopropanoate + Pyridoxamine <=> beta-Alanine + Pyridoxal

47560. R50672
   2-Oxobutanoate + Pyridoxamine <=> Pyridoxal + D-2-Aminobutyrate

47561. R49829
   L-Tryptophan + 2-Oxobutanoate <=> Indolepyruvate + D-2-Aminobutyrate

47562. R49968
   Phenylpyruvate + D-2-Aminobutyrate <=> L-Phenylalanine + 2-Oxobutanoate

47563. R50106
   3-(4-Hydroxyphenyl)pyruvate + D-2-Aminobutyrate <=> L-Tyrosine + 2-Oxobutanoate

47564. R50290
   2-Oxobutanoate + Ethylamine <=> Acetaldehyde + D-2-Aminobutyrate

47565. R50381
   L-Cysteine + 2-Oxobutanoate <=> Mercaptopyruvate + D-2-Aminobutyrate

47566. R50516
   beta-Alanine + 2-Oxobutanoate <=> 3-Oxopropanoate + D-2-Aminobutyrate

47567. R50621
   2-Oxobutanoate + gamma-L-Glutamylputrescine <=> D-2-Aminobutyrate + gamma-Glutamyl-gamma-aminobutyraldehyde

47568. R49801
   Indolepyruvate + gamma-L-Glutamylputrescine <=> L-Tryptophan + gamma-Glutamyl-gamma-aminobutyraldehyde

47569. R49940
   Phenylpyruvate + gamma-L-Glutamylputrescine <=> L-Phenylalanine + gamma-Glutamyl-gamma-aminobutyraldehyde

47570. R50078
   3-(4-Hydroxyphenyl)pyruvate + gamma-L-Glutamylputrescine <=> L-Tyrosine + gamma-Glutamyl-gamma-aminobutyraldehyde

47571. R50213
   Acetaldehyde + gamma-L-Glutamylputrescine <=> Ethylamine + gamma-Glutamyl-gamma-aminobutyraldehyde

47572. R50354
   Mercaptopyruvate + gamma-L-Glutamylputrescine <=> L-Cysteine + gamma-Glutamyl-gamma-aminobutyraldehyde

47573. R50489
   beta-Alanine + gamma-Glutamyl-gamma-aminobutyraldehyde <=> 3-Oxopropanoate + gamma-L-Glutamylputrescine

47574. R50891
   Putrescine + gamma-Glutamyl-gamma-aminobutyraldehyde <=> 4-Aminobutyraldehyde + gamma-L-Glutamylputrescine

47575. R51020
   3-Methyl-2-oxobutanoic acid + gamma-L-Glutamylputrescine <=> L-Valine + gamma-Glutamyl-gamma-aminobutyraldehyde

47576. R51155
   2-Oxosuccinamate + gamma-L-Glutamylputrescine <=> L-Asparagine + gamma-Glutamyl-gamma-aminobutyraldehyde

47577. R51293
   Agmatine + gamma-Glutamyl-gamma-aminobutyraldehyde <=> 4-Guanidinobutanal + gamma-L-Glutamylputrescine

47578. R51421
   Ethanolamine + gamma-Glutamyl-gamma-aminobutyraldehyde <=> Glycolaldehyde + gamma-L-Glutamylputrescine

47579. R51545
   Benzylamine + gamma-Glutamyl-gamma-aminobutyraldehyde <=> Aromatic aldehyde + gamma-L-Glutamylputrescine

47580. R51674
   Isopropylamine + gamma-Glutamyl-gamma-aminobutyraldehyde <=> Acetone + gamma-L-Glutamylputrescine

47581. R51805
   4-Aminobutanoate + gamma-Glutamyl-gamma-aminobutyraldehyde <=> Succinate semialdehyde + gamma-L-Glutamylputrescine

47582. R51938
   Taurine + gamma-Glutamyl-gamma-aminobutyraldehyde <=> Sulfoacetaldehyde + gamma-L-Glutamylputrescine

47583. R52058
   Pyridoxamine + gamma-Glutamyl-gamma-aminobutyraldehyde <=> Pyridoxal + gamma-L-Glutamylputrescine

47584. R52183
   Prephenate + gamma-L-Glutamylputrescine <=> L-Arogenate + gamma-Glutamyl-gamma-aminobutyraldehyde

47585. R52310
   2-Oxoadipate + gamma-L-Glutamylputrescine <=> L-2-Aminoadipate + gamma-Glutamyl-gamma-aminobutyraldehyde

47586. R52436
   4-(2-Aminophenyl)-2,4-dioxobutanoate + gamma-L-Glutamylputrescine <=> L-Kynurenine + gamma-Glutamyl-gamma-aminobutyraldehyde

47587. R52555
   3-Aminobutanoyl-CoA + gamma-Glutamyl-gamma-aminobutyraldehyde <=> Acetoacetyl-CoA + gamma-L-Glutamylputrescine

47588. R52676
   (R)-3-Amino-2-methylpropanoate + gamma-Glutamyl-gamma-aminobutyraldehyde <=> 2-Methyl-3-oxopropanoate + gamma-L-Glutamylputrescine

47589. R52799
   3-(3,4-Dihydroxyphenyl)pyruvate + gamma-L-Glutamylputrescine <=> 3,4-Dihydroxy-L-phenylalanine + gamma-Glutamyl-gamma-aminobutyraldehyde

47590. R52915
   Histamine + gamma-Glutamyl-gamma-aminobutyraldehyde <=> Imidazole-4-acetaldehyde + gamma-L-Glutamylputrescine

47591. R53030
   Tryptamine + gamma-Glutamyl-gamma-aminobutyraldehyde <=> Indole-3-acetaldehyde + gamma-L-Glutamylputrescine

47592. R53144
   (S)-3-Methyl-2-oxopentanoic acid + gamma-L-Glutamylputrescine <=> L-Isoleucine + gamma-Glutamyl-gamma-aminobutyraldehyde

47593. R53254
   (R)-1-Aminopropan-2-ol + gamma-Glutamyl-gamma-aminobutyraldehyde <=> (S)-Lactaldehyde + gamma-L-Glutamylputrescine

47594. R53372
   4,5-Dioxopentanoate + gamma-L-Glutamylputrescine <=> 5-Aminolevulinate + gamma-Glutamyl-gamma-aminobutyraldehyde

47595. R53483
   5-Aminopentanoate + gamma-Glutamyl-gamma-aminobutyraldehyde <=> 5-Oxopentanoate + gamma-L-Glutamylputrescine

47596. R53590
   2,5-Dioxopentanoate + gamma-L-Glutamylputrescine <=> L-Glutamate 5-semialdehyde + gamma-Glutamyl-gamma-aminobutyraldehyde

47597. R49602
   L-Ornithine + Prephenate <=> L-Arogenate + L-Glutamate 5-semialdehyde

47598. R49608
   L-Ornithine + (S)-Lactaldehyde <=> L-Glutamate 5-semialdehyde + (R)-1-Aminopropan-2-ol

47599. R49610
   L-Ornithine + L-Aspartate 4-semialdehyde <=> L-Glutamate 5-semialdehyde + L-2,4-Diaminobutanoate

47600. R49612
   L-Ornithine + Sulfoacetaldehyde <=> Taurine + L-Glutamate 5-semialdehyde

47601. R49614
   L-Ornithine + (S)-3-Methyl-2-oxopentanoic acid <=> L-Isoleucine + L-Glutamate 5-semialdehyde

47602. R49616
   L-Glutamate 5-semialdehyde + Vanillylamine <=> L-Ornithine + 4-Hydroxy-3-methoxy-benzaldehyde

47603. R11009
   Oxygen + Isoeugenol <=> Acetaldehyde + 4-Hydroxy-3-methoxy-benzaldehyde

47604. R11114
   Oxygen + 1,2-Bis(4-hydroxy-3-methoxyphenyl)ethylene <=> 2 4-Hydroxy-3-methoxy-benzaldehyde

47605. R42400
   UDP-glucose + 4-Hydroxy-3-methoxy-benzaldehyde <=> UDP + Glucovanillin

47606. R43490
   GDP-mannose + 4-Hydroxy-3-methoxy-benzaldehyde <=> GDP + Glucovanillin

47607. R44412
   dTDP + Glucovanillin <=> 4-Hydroxy-3-methoxy-benzaldehyde + dTDP-glucose

47608. R45547
   di-trans,poly-cis-Undecaprenyl diphosphate + Glucovanillin <=> 4-Hydroxy-3-methoxy-benzaldehyde + alpha-D-Galactosyl-diphosphoundecaprenol

47609. R45495
   di-trans,poly-cis-Undecaprenyl diphosphate + Isomangiferin <=> alpha-D-Galactosyl-diphosphoundecaprenol + Norathyriol

47610. R45496
   di-trans,poly-cis-Undecaprenyl diphosphate + Liquiritin <=> alpha-D-Galactosyl-diphosphoundecaprenol + Liquiritigenin

47611. R45498
   di-trans,poly-cis-Undecaprenyl diphosphate + Kanokoside D <=> alpha-D-Galactosyl-diphosphoundecaprenol + Patrinoside

47612. R45500
   di-trans,poly-cis-Undecaprenyl diphosphate + Genipin 1-beta-gentiobioside <=> alpha-D-Galactosyl-diphosphoundecaprenol + Geniposide

47613. R45503
   alpha-D-Galactosyl-diphosphoundecaprenol + Asparagoside A <=> di-trans,poly-cis-Undecaprenyl diphosphate + Timosaponin A-III

47614. R44669
   dTDP-6-deoxy-beta-L-talose + Timosaponin A-III <=> dTDP + Sarsasapogenin 3-O-4G-rhamnosylsophoroside

47615. R44361
   dTDP + Homoplantaginin <=> dTDP-glucose + Hispidulin

47616. R44362
   dTDP + 6-Hydroxyluteolin 7-glucoside <=> dTDP-glucose + 6-Hydroxyluteolin

47617. R44363
   dTDP-glucose + Condurango glycoside A <=> dTDP + Condurango glycoside A0

47618. R45530
   alpha-D-Galactosyl-diphosphoundecaprenol + Condurango glycoside A <=> di-trans,poly-cis-Undecaprenyl diphosphate + Condurango glycoside A0

47619. R46829
   Polyprenylphosphate-glucose + Condurango glycoside A <=> Polyprenyl phosphate + Condurango glycoside A0

47620. R46937
   beta-D-Mannosylphosphodecaprenol + Condurango glycoside A <=> Decaprenol phosphate + Condurango glycoside A0

47621. R47050
   beta-D-Glucosyl-1-phosphoundecaprenol + Condurango glycoside A <=> all-trans-Undecaprenyl phosphate + Condurango glycoside A0

47622. R47139
   6-(D-Glucose-1-phospho)-D-mannosylglycoprotein + Condurango glycoside A <=> 6-Phospho-beta-D-galactoside + Condurango glycoside A0

47623. R65194
   D-Glucose + Condurango glycoside A0 <=> Isomaltose + Condurango glycoside A

47624. R69914
   Sucrose + Condurango glycoside A0 <=> 6F-alpha-D-Galactosylsucrose + Condurango glycoside A

47625. R69915
   Sucrose + Condurango glycoside A0 <=> Raffinose + Condurango glycoside A

47626. R71001
   sn-Glycerol 3-phosphate + Condurango glycoside A0 <=> alpha-D-Galactosyl-(1,1')-sn-glycerol 3-phosphate + Condurango glycoside A

47627. R71231
   D-Fructose + Condurango glycoside A0 <=> Palatinose + Condurango glycoside A

47628. R74237
   Glycerol + Condurango glycoside A0 <=> 3-beta-D-Galactosyl-sn-glycerol + Condurango glycoside A

47629. R76636
   Diacylglycerol + Condurango glycoside A0 <=> 1,2-Diacyl-3-beta-D-galactosyl-sn-glycerol + Condurango glycoside A

47630. R78412
   Cellobiose + Condurango glycoside A0 <=> Galactomannan + Condurango glycoside A

47631. R78413
   Cellobiose + Condurango glycoside A0 <=> Panose + Condurango glycoside A

47632. R79208
   N-Acylsphingosine + Condurango glycoside A0 <=> beta-D-Glucosyl-(1<->1)-ceramide + Condurango glycoside A

47633. R74299
   Glycerol + beta-D-Glucosyl-(1<->1)-ceramide <=> N-Acylsphingosine + 3-beta-D-Galactosyl-sn-glycerol

47634. R66827
   3'-Phosphoadenylyl sulfate|3'-Phosphoadenosine5'-phosphosulfate|3'-Phospho-5'-adenylylsulfate|PAPS| + N-Acylsphingosine <=> Adenylyl sulfate + Ceramide 1-phosphate

47635. R66721
   3'-Phosphoadenylyl sulfate|3'-Phosphoadenosine5'-phosphosulfate|3'-Phospho-5'-adenylylsulfate|PAPS| + trans-Zeatin riboside monophosphate <=> Adenylyl sulfate + trans-Zeatin riboside diphosphate

47636. R61223
   dATP + trans-Zeatin riboside diphosphate <=> dADP + trans-Zeatin riboside triphosphate

47637. R61276
   GMP + trans-Zeatin riboside triphosphate <=> GDP + trans-Zeatin riboside diphosphate

47638. R61224
   dATP + trans-Zeatin riboside monophosphate <=> dADP + trans-Zeatin riboside diphosphate

47639. R61300
   5'-Phosphomononucleotide + trans-Zeatin riboside triphosphate <=> NDP + trans-Zeatin riboside diphosphate

47640. R61328
   Nucleoside triphosphate + trans-Zeatin riboside diphosphate <=> NDP + trans-Zeatin riboside triphosphate

47641. R61378
   dCMP + trans-Zeatin riboside triphosphate <=> dCDP + trans-Zeatin riboside diphosphate

47642. R61329
   Nucleoside triphosphate + trans-Zeatin riboside monophosphate <=> NDP + trans-Zeatin riboside diphosphate

47643. R61401
   dGTP + trans-Zeatin riboside diphosphate <=> dGDP + trans-Zeatin riboside triphosphate

47644. R61449
   all-trans-Undecaprenyl phosphate + trans-Zeatin riboside triphosphate <=> di-trans,poly-cis-Undecaprenyl diphosphate + trans-Zeatin riboside diphosphate

47645. R61402
   dGTP + trans-Zeatin riboside monophosphate <=> dGDP + trans-Zeatin riboside diphosphate

47646. R61469
   dAMP + trans-Zeatin riboside triphosphate <=> dADP + trans-Zeatin riboside diphosphate

47647. R61491
   dGMP + trans-Zeatin riboside triphosphate <=> dGDP + trans-Zeatin riboside diphosphate

47648. R61513
   dTDP + trans-Zeatin riboside triphosphate <=> dTTP + trans-Zeatin riboside diphosphate

47649. R61529
   dTMP + trans-Zeatin riboside triphosphate <=> dTDP + trans-Zeatin riboside diphosphate

47650. R61551
   dUMP + trans-Zeatin riboside triphosphate <=> dUDP + trans-Zeatin riboside diphosphate

47651. R60831
   GTP + dUMP <=> GDP + dUDP

47652. R60927
   CTP + dUDP <=> CDP + dUTP

47653. R44140
   CDP + Gal-alpha1->3(Fuc-alpha1->2)Gal-beta1->3GlcNAc-beta1->3LacCer <=> CDP-glucose + Fuc-alpha1->2Gal-beta1->3GlcNAc-beta1->3Gal-beta1->4Glc-beta1-1'Cer

47654. R43301
   UDP + Type A glycolipid <=> UDP-N-acetyl-alpha-D-glucosamine|UDP-N-acetyl-D-glucosamine|UDP-N-acetylglucosamine| + Fuc-alpha1->2Gal-beta1->3GlcNAc-beta1->3Gal-beta1->4Glc-beta1-1'Cer

47655. R43252
   UDP + N-Acetyl-beta-D-glucosaminyl-1,6-beta-D-galactosyl-1,4-N-acetyl-D-glucosaminyl-R <=> UDP-N-acetyl-alpha-D-glucosamine|UDP-N-acetyl-D-glucosamine|UDP-N-acetylglucosamine| + beta-D-Galactosyl-(1->4)-beta-N-acetyl-D-glucosaminyl-R

47656. R43267
   UDP + N-Acetyl-D-glucosaminyl-poly(ribitol phosphate) <=> UDP-N-acetyl-alpha-D-glucosamine|UDP-N-acetyl-D-glucosamine|UDP-N-acetylglucosamine| + Poly(ribitol phosphate)

47657. R43272
   UDP + N-Acetyl-D-galactosaminyl-1,4-beta-N-acetylneuraminyl-2,3-alpha-D-galactosyl-1,4-beta-D-glucosylceramide <=> UDP-N-acetyl-alpha-D-glucosamine|UDP-N-acetyl-D-glucosamine|UDP-N-acetylglucosamine| + GM3

47658. R45631
   di-trans,poly-cis-Undecaprenyl diphosphate + D-Galactosyl-N-acetyl-D-galactosaminyl-(N-acetylneuraminyl)-D-galactosyl-D-glucosylceramide <=> GM3 + beta-D-Gal-(1->3)-alpha-D-GlcNAc-diphospho-ditrans,octacis-undecaprenol

47659. R45602
   di-trans,poly-cis-Undecaprenyl diphosphate + 1,3-beta-D-Galactosyl-N-acetyl-D-glucosaminyl-R <=> Alcohol + beta-D-Gal-(1->3)-alpha-D-GlcNAc-diphospho-ditrans,octacis-undecaprenol

47660. R45640
   di-trans,poly-cis-Undecaprenyl diphosphate + Peptide beta-D-galactosyl-(1->3)-N-acetyl-alpha-D-galactosaminyl-L-serine <=> Tropomyosin + beta-D-Gal-(1->3)-alpha-D-GlcNAc-diphospho-ditrans,octacis-undecaprenol

47661. R45669
   di-trans,poly-cis-Undecaprenyl diphosphate + GD1b <=> GD3 + beta-D-Gal-(1->3)-alpha-D-GlcNAc-diphospho-ditrans,octacis-undecaprenol

47662. R46625
   N-Acetyl-D-glucosaminyldiphosphoundecaprenol + Polyprenylphosphate-glucose <=> Polyprenyl phosphate + beta-D-Gal-(1->3)-alpha-D-GlcNAc-diphospho-ditrans,octacis-undecaprenol

47663. R46627
   N-Acetyl-D-glucosaminyldiphosphoundecaprenol + beta-D-Mannosylphosphodecaprenol <=> Decaprenol phosphate + beta-D-Gal-(1->3)-alpha-D-GlcNAc-diphospho-ditrans,octacis-undecaprenol

47664. R46631
   N-Acetyl-D-glucosaminyldiphosphoundecaprenol + beta-D-Glucosyl-1-phosphoundecaprenol <=> all-trans-Undecaprenyl phosphate + beta-D-Gal-(1->3)-alpha-D-GlcNAc-diphospho-ditrans,octacis-undecaprenol

47665. R46635
   N-Acetyl-D-glucosaminyldiphosphoundecaprenol + 6-(D-Glucose-1-phospho)-D-mannosylglycoprotein <=> 6-Phospho-beta-D-galactoside + beta-D-Gal-(1->3)-alpha-D-GlcNAc-diphospho-ditrans,octacis-undecaprenol

47666. R65241
   D-Glucose + beta-D-Gal-(1->3)-alpha-D-GlcNAc-diphospho-ditrans,octacis-undecaprenol <=> Isomaltose + N-Acetyl-D-glucosaminyldiphosphoundecaprenol

47667. R45625
   di-trans,poly-cis-Undecaprenyl diphosphate + N-Acetyl-beta-D-glucosaminyl-1,2-alpha-D-mannosyl-1,3-(R1)-beta-D-mannosyl-R2 <=> N-Acetyl-D-glucosaminyldiphosphoundecaprenol + alpha-D-Mannosyl-1,3-(R1)-beta-D-mannosyl-R2

47668. R45626
   di-trans,poly-cis-Undecaprenyl diphosphate + N-Acetyl-beta-D-glucosaminyl-1,3-beta-D-galactosyl-1,4-N-acetyl-D-glucosaminyl-R <=> beta-D-Galactosyl-(1->4)-beta-N-acetyl-D-glucosaminyl-R + N-Acetyl-D-glucosaminyldiphosphoundecaprenol

47669. R45627
   di-trans,poly-cis-Undecaprenyl diphosphate + N-Acetyl-beta-D-glucosaminyl-1,6-beta-D-galactosyl-1,4-N-acetyl-D-glucosaminyl-R <=> beta-D-Galactosyl-(1->4)-beta-N-acetyl-D-glucosaminyl-R + N-Acetyl-D-glucosaminyldiphosphoundecaprenol

47670. R45628
   di-trans,poly-cis-Undecaprenyl diphosphate + beta-D-Galactosyl-1,3-(N-acetyl-beta-D-glucosaminyl-1,6)-N-acetyl-D-galactosaminyl-R <=> N-Acetyl-D-glucosaminyldiphosphoundecaprenol + 1,3-beta-D-Galactosyl-N-acetyl-D-glucosaminyl-R

47671. R45633
   di-trans,poly-cis-Undecaprenyl diphosphate + N-Acetyl-beta-D-galactosaminyl-1,4-beta-D-glucuronyl-N-acetyl-1,3-beta-D-galactosaminylproteoglycan <=> N-Acetyl-D-glucosaminyldiphosphoundecaprenol + D-Glucuronyl-N-acetyl-1,3-beta-D-galactosaminylproteoglycan

47672. R45645
   di-trans,poly-cis-Undecaprenyl diphosphate + 6-(2,6-Bis[N-acetyl-beta-D-glucosaminyl]-alpha-D-mannosyl)-beta-D-mannosyl-R <=> N-Acetyl-D-glucosaminyldiphosphoundecaprenol + 6-(2-[N-Acetyl-beta-D-glucosaminyl]-alpha-D-mannosyl)-beta-D-mannosyl-R

47673. R45648
   2 N-Acetyl-D-glucosaminyldiphosphoundecaprenol <=> di-trans,poly-cis-Undecaprenyl diphosphate + N-Acetyl-beta-D-mannosaminyl-1,4-N-acetyl-D-glucosaminyldiphosphoundecaprenol

47674. R45504
   di-trans,poly-cis-Undecaprenyl diphosphate + Plantaginin <=> alpha-D-Galactosyl-diphosphoundecaprenol + Scutellarein

47675. R45506
   di-trans,poly-cis-Undecaprenyl diphosphate + 3-Methylthiopropyl-desulfoglucosinolate <=> alpha-D-Galactosyl-diphosphoundecaprenol + 4-Methylthiobutylthiohydroximate

47676. R129374
   L-Serine + 4-Methylthiobutylthiohydroximate <=> H2O + S-(4-Methylthiobutylthiohydroximoyl)-L-cysteine

47677. R132942
   Indole + S-(4-Methylthiobutylthiohydroximoyl)-L-cysteine <=> L-Tryptophan + 4-Methylthiobutylthiohydroximate

47678. R129375
   D-Glucose + 4-Methylthiobutylthiohydroximate <=> H2O + 3-Methylthiopropyl-desulfoglucosinolate

47679. R114034
   AMP + Glucoiberverin <=> Adenylyl sulfate + 3-Methylthiopropyl-desulfoglucosinolate

47680. R114117
   D-Glucose + Glucoiberverin <=> D-Galactose 6-sulfate + 3-Methylthiopropyl-desulfoglucosinolate

47681. R114199
   UDP-N-acetyl-alpha-D-glucosamine|UDP-N-acetyl-D-glucosamine|UDP-N-acetylglucosamine| + Glucoiberverin <=> UDP-N-acetyl-D-galactosamine 4-sulfate + 3-Methylthiopropyl-desulfoglucosinolate

47682. R114280
   L-Serine + Glucoiberverin <=> L-Serine O-sulfate + 3-Methylthiopropyl-desulfoglucosinolate